Membrane Lipid Metabolism in an organism or community that the file does not name
Subsystem of iNaus (maureencarey/paradigm), a genome-scale metabolic model of an organism or community that the file does not name. It holds 3 reactions.
The model file names no subsystems; reactions are grouped by the subsystem or pathway that their identifiers have in BiGG, VMH, KEGG or MetaCyc, so a group may be only a fragment of its pathway.

1. Acetyl-CoA carboxylase, EC 6.4.1.2
   Acetyl-CoA + ATP + Bicarbonate → ADP + H+ + Malonyl CoA + Phosphate  (cytoplasm)
   Rhea 11311, 11308; KEGG R00742; MetaNetX MNXR95219

2. 3-hydroxyacyl-CoA dehydrogenase (3-oxotetradecanoyl-CoA), EC 1.1.1.211, 1.1.1.35
   3-Oxotetradecanoyl-CoA + H+ + NADH → (S)-3-Hydroxytetradecanoyl-CoA + NAD+  (cytoplasm)
   Rhea 31170, 31167; KEGG R04739; MetaNetX MNXR100547

3. 3-hydroxyacyl-CoA dehydratase (3-hydroxytetradecanoyl-CoA), EC 4.2.1.17, 4.2.1.74
   (S)-3-Hydroxytetradecanoyl-CoA → H2O + Trans-Tetradec-2-enoyl-CoA  (cytoplasm)
   Rhea 31171, 31172; KEGG R04740; MetaNetX MNXR97891